Synthesis and degradation of ketone bodies in Staphylococcus lugdunensis (strain HKU09-01)
Subsystem of Path2Models BMID000000141211, a genome-scale metabolic model of Staphylococcus lugdunensis (strain HKU09-01). It holds 2 reactions and 3 genes.
The model assigns no subsystems; reactions are grouped by the KEGG pathway of their KEGG reaction, so a group may be only a fragment of its pathway. Arrows are two-way because the pipeline did not curate directions.

1. acetyl-CoA:acetoacetyl-CoA C-acetyltransferase (thioester-hydrolysing, carboxymethyl-forming) (MNXR2982_i), EC 2.3.3.10, 4.1.3.5
   H(+) + CoA + (3S)-3-hydroxy-3-methylglutaryl-CoA(5-) ⇌ acetoacetyl-CoA(4-) + H2O + acetyl-CoA(4-)  (intracellular)
   Genes: SLGD_00446

2. Acetyl-CoA:acetyl-CoA C-acetyltransferase (MNXR341_i), EC 2.3.1.16, 2.3.1.9
   CoA + acetoacetyl-CoA(4-) ⇌ 2 acetyl-CoA(4-)  (intracellular)
   Genes: SLGD_00447 or SLGD_01667

Genes: SLGD_00447, SLGD_01667, SLGD_00446